Propanoate metabolism in Candidatus Liberibacter asiaticus str. gxpsy
Subsystem of Path2Models BMID000000142567, a genome-scale metabolic model of Candidatus Liberibacter asiaticus str. gxpsy. It holds 3 reactions and 6 genes.
The model assigns no subsystems; reactions are grouped by the KEGG pathway of their KEGG reaction, so a group may be only a fragment of its pathway. Arrows are two-way because the pipeline did not curate directions.

- H(+) + malonyl-CoA(5-) + ADP + phosphate ⇌ acetyl-CoA(4-) + ATP + bicarbonate in the intracellular. Acetyl-CoA:carbon-dioxide ligase (ADP-forming) (EC 6.4.1.2), encoded by WSI_00675 or WSI_00680 or WSI_01860 or WSI_03020.
- ADP + phosphate + succinyl-CoA(5-) ⇌ CoA + succinate(2-) + ATP in the intracellular. Succinate:CoA ligase (ADP-forming) (EC 6.2.1.4, 6.2.1.5), encoded by WSI_04585 or WSI_04590.
- H(+) + CoA + succinate(2-) + GTP ⇌ GDP(2-) + phosphate + succinyl-CoA(5-) in the intracellular. Succinate:CoA ligase (GDP-forming) (EC 6.2.1.4), encoded by WSI_04585 or WSI_04590.

Genes: WSI_04585, WSI_04590, WSI_00675, WSI_00680, WSI_01860, WSI_03020